One subsystem of creole_kbase (oquinterol/GEMs-Phureja-Creole), a genome-scale metabolic model of an organism or community that the file does not name: 8 reactions.
The model file names no subsystems; reactions are grouped by the subsystem or pathway that their identifiers have in BiGG, VMH, KEGG or MetaCyc, so a group may be only a fragment of its pathway.

1. 2-Oxo-4-methyl-3-carboxypentanoate decarboxylation
   CO2 + 4MOP <=> H+ + 2-isopropyl-3-oxosuccinate  (d0)

2. 3-Isopropylmalate:NAD+ oxidoreductase, EC 1.1.1.85
   NAD + 3-Isopropylmalate <=> NADH + H+ + 2-isopropyl-3-oxosuccinate  (d0)

3. 3-Isopropylmalate hydro-lyase, EC 4.2.1.33
   3-Isopropylmalate <=> H2O + 2-Isopropylmaleate  (d0)

4. 2-Isopropylmalate hydro-lyase, EC 4.2.1.33
   2-Isopropylmalate <=> H2O + 2-Isopropylmaleate  (d0)

5. (S)-2-acetolactate pyruvate-lyase (carboxylating), EC 4.1.3.18, 2.2.1.6
   CO2 + (2S)-2-hydroxy-2-methyl-3-oxobutanoate <=> 2 Pyruvate + H+  (d0)

6. 2-aceto-2-hydroxy-butyrate synthase, EC 2.2.1.6
   Pyruvate + H+ + 2-Oxobutyrate <=> CO2 + 2-Aceto-2-hydroxybutanoate  (d0)

7. (R)-2,3-Dihydroxy-3-methylpentanoate hydro-lyase, EC 4.2.1.9
   2,3-Dihydroxy-3-methylvalerate <=> H2O + 3MOP  (d0)

8. 2-ISOPROPYLMALATESYN-RXN.d, EC 4.1.3.12, 2.3.3.13
   H2O + Acetyl-CoA + 3-Methyl-2-oxobutanoate <=> CoA + H+ + 2-Isopropylmalate  (d0)

Subsystem: Valine, leucine and isoleucine biosynthesis